Lactobacillus nasuensis JCM 17158 (Tjmoutinho/Lactobacillus): Porphyrin and chlorophyll metabolism
Organism: Lacticaseibacillus nasuensis JCM 17158
18 reactions and 7 genes.
The model file names no subsystems; reactions are grouped by the subsystem or pathway that their identifiers have in BiGG, VMH, KEGG or MetaCyc, so a group may be only a fragment of its pathway.

reaction | equation | compartment | EC | gene rule | PMID
precorrin-8X methylmutase | 2 H+ + Cobalt-precorrin 8 <=> Cobyrinate | cytosol | 5.4.1.2, 5.4.99.60 | 1291734_._3_._peg_._931 | -
cobyrinate:L-glutamine amido-ligase (ADP-forming) | 2 H2O + 2 ATP + 2 L-Glutamine + Cobyrinate <=> 2 ADP + 2 Phosphate + 2 L-Glutamate + 2 H+ + Cob(II)yrinate diamide | cytosol | 6.3.5.11 | 1291734_._3_._peg_._590 | -
L-Glutamate:tRNA(Glu) ligase (AMP-forming) | ATP + L-Glutamate + tRNA-Glu => PPi + AMP + H+ + L-Glutamyl-tRNA-Glu | cytosol | 6.1.1.17, 6.1.1.24 | 1291734_._3_._peg_._1997 or 1291734_._3_._peg_._1998 | -
Coproporphyrinogen:oxygen oxidoreductase(decarboxylating) | O2 + 2 H+ + CoproporphyrinogenIII <=> 2 H2O + 2 CO2 + ProtoporphyrinogenIX | cytosol | 1.3.3.3 | 1291734_._3_._peg_._2079 or 1291734_._3_._peg_._2081 | -
Precorrin 8X 11,12-methylmutase | 3 H+ + Precorrin 8 <=> Hydrogenobyrinate | cytosol | 5.4.1.2, 5.4.99.61 | 1291734_._3_._peg_._931 | -
protoheme ferro-lyase (protoporphyrin-forming) | Heme + 2 H+ => Protoporphyrin + Fe2+ | cytosol | 4.99.1.1 | - | -
Protoporphyrinogen-IX:oxygen oxidoreductase | 6 H2O + 2 Protoporphyrin => 3 O2 + 2 ProtoporphyrinogenIX | cytosol | 1.3.3.4 | - | -
S-Adenosyl-L-methionine:uroporphyrin-III C-methyltransferase | Sirohydrochlorin + Fe2+ => 2 H+ + Siroheme | cytosol | 4.99.1.4 | - | -
Uroporphyrinogen-III carboxy-lyase | 4 CO2 + CoproporphyrinogenIII => 4 H+ + UroporphyrinogenIII | cytosol | 4.1.1.37 | - | -
S-Adenosyl-L-methionine:uroporphyrin-III C-methyltransferase | 2 S-Adenosyl-L-methionine + UroporphyrinogenIII => 2 S-Adenosyl-homocysteine + H+ + Precorrin 2 | cytosol | 2.1.1.107 | - | -
S-Adenosyl-L-methionine:uroporphyrin-III C-methyltransferase | NAD + Precorrin 2 => NADH + 2 H+ + Sirohydrochlorin | cytosol | 1.3.1.76 | - | -
Nicotinate-nucleotide:dimethylbenzimidazole phospho-D-ribosyltransferase | Nicotinate ribonucleotide + Dimethylbenzimidazole => H+ + Niacin + alpha-Ribazole 5'-phosphate | cytosol | 2.4.2.21 | - | -
alpha-ribazole 5-phosphate phosphatase | H2O + alpha-Ribazole 5'-phosphate => Phosphate + alpha-Ribazole | cytosol | 3.1.3.73 | - | -
Adenosylcobalamin 5'-phosphate synthase | alpha-Ribazole + Adenosylcobinamide-GDP => H+ + GMP + Calomide | cytosol | 2.7.8.26 | - | -
ATP:cobinamide Cobeta-adenosyltransferase | ATP + H+ + Cobinamide => Triphosphate + Adenosyl cobinamide | cytosol | 2.5.1.17 | - | -
Adenosyl cobinamide kinase | ATP + Adenosyl cobinamide <=> ADP + H+ + Adenosyl cobinamide phosphate | cytosol | 2.7.1.156 | 1291734_._3_._peg_._870 | -
rxn04413 | GTP + Adenosyl cobinamide <=> GDP + H+ + Adenosyl cobinamide phosphate | cytosol | 2.7.1.156 | 1291734_._3_._peg_._870 | -
Adenosyl cobinamide phosphate guanyltransferase | GTP + Adenosyl cobinamide phosphate => PPi + H+ + Adenosylcobinamide-GDP | cytosol | 2.7.7.62 | - | -

Genes: 1291734_._3_._peg_._1997, 1291734_._3_._peg_._1998, 1291734_._3_._peg_._870, 1291734_._3_._peg_._931, 1291734_._3_._peg_._2079, 1291734_._3_._peg_._2081, 1291734_._3_._peg_._590